A KEGG organism pathway
Organism: Mesorhizobium erdmanii (Prokaryotes > Bacteria > Alphaproteobacteria > Mesorhizobium) (part 2 of 9)
Projected from a reference pathway through KEGG orthologs, so not all of it need apply to this organism.

[Reaction sequence 9]
3) L-Aspartate 4-semialdehyde <=> (2S,4S)-4-Hydroxy-2,3,4,5-tetrahydrodipicolinate. L-Aspartate 4-semialdehyde + Pyruvate <=> (2S,4S)-4-Hydroxy-2,3,4,5-tetrahydrodipicolinate + H2O (R10147, EC 4.3.3.7). Catalysed by 4-hydroxy-tetrahydrodipicolinate synthase: EB233_08485, EB233_24110, EB233_27005, EB233_29275.
4) (2S,4S)-4-Hydroxy-2,3,4,5-tetrahydrodipicolinate <=> 2,3,4,5-Tetrahydrodipicolinate. 2,3,4,5-Tetrahydrodipicolinate + NAD+ + H2O <=> (2S,4S)-4-Hydroxy-2,3,4,5-tetrahydrodipicolinate + NADH + H+ (R04198, EC 1.17.1.8). Catalysed by 4-hydroxy-tetrahydrodipicolinate reductase: EB233_03840, EB233_23415. Alternatively: 2,3,4,5-Tetrahydrodipicolinate + NADP+ + H2O <=> (2S,4S)-4-Hydroxy-2,3,4,5-tetrahydrodipicolinate + NADPH + H+ (R04199, EC 1.17.1.8). Catalysed by 4-hydroxy-tetrahydrodipicolinate reductase: EB233_03840, EB233_23415.
5) 2,3,4,5-Tetrahydrodipicolinate <=> N-Succinyl-2-L-amino-6-oxoheptanedioate. Succinyl-CoA + 2,3,4,5-Tetrahydrodipicolinate + H2O <=> CoA + N-Succinyl-2-L-amino-6-oxoheptanedioate (R04365, EC 2.3.1.117). Catalysed by 2,3,4,5-tetrahydropyridine-2,6-dicarboxylate N-succinyltransferase: dapD (EB233_03225).
6) N-Succinyl-2-L-amino-6-oxoheptanedioate <=> N-Succinyl-LL-2,6-diaminoheptanedioate. N-Succinyl-LL-2,6-diaminoheptanedioate + 2-Oxoglutarate <=> N-Succinyl-2-L-amino-6-oxoheptanedioate + L-Glutamate (R04475, EC 2.6.1.17). Catalysed by acetylornithine/N-succinyldiaminopimelate aminotransferase: EB233_31945.
7) N-Succinyl-LL-2,6-diaminoheptanedioate <=> LL-2,6-Diaminoheptanedioate. N-Succinyl-LL-2,6-diaminoheptanedioate + H2O <=> Succinate + LL-2,6-Diaminoheptanedioate (R02734, EC 3.5.1.18). Catalysed by succinyl-diaminopimelate desuccinylase: EB233_03200, EB233_17530.
8) LL-2,6-Diaminoheptanedioate <=> meso-2,6-Diaminoheptanedioate (R02735, EC 5.1.1.7). Catalysed by diaminopimelate epimerase: EB233_05065.
9) meso-2,6-Diaminoheptanedioate <=> L-Lysine. meso-2,6-Diaminoheptanedioate <=> L-Lysine + CO2 (R00451, EC 4.1.1.20). Catalysed by diaminopimelate decarboxylase: lysA (EB233_08015).

[Reaction sequence 10]
1) Oxaloacetate <=> Phosphoenolpyruvate. ATP + Oxaloacetate <=> ADP + Phosphoenolpyruvate + CO2 (R00341, EC 4.1.1.49). Catalysed by phosphoenolpyruvate carboxykinase (ATP): EB233_02050.
2) Phosphoenolpyruvate <=> 2-Phospho-D-glycerate. Reaction R00658 (EB233_20125), as in step 9 of reaction sequence 6.
3) 2-Phospho-D-glycerate <=> 3-Phospho-D-glycerate. Reaction R01518 (EB233_03835), as in step 8 of reaction sequence 6.
4) 3-Phospho-D-glycerate <=> 3-Phospho-D-glyceroyl phosphate. Reaction R01512 (pgk), as in step 7 of reaction sequence 6.
5) 3-Phospho-D-glyceroyl phosphate <=> D-Glyceraldehyde 3-phosphate. Reaction R01061 (gap), as in step 6 of reaction sequence 6.
6) D-Glyceraldehyde 3-phosphate <=> Glycerone phosphate. Reaction R01015 (EB233_19485), as in step 5 of reaction sequence 6.
7) Glycerone phosphate + D-Glyceraldehyde 3-phosphate <=> D-Fructose 1,6-bisphosphate. Reaction R01068 (EB233_07110, EB233_25875, EB233_26095), as in step 4 of reaction sequence 6.
8) D-Fructose 1,6-bisphosphate <=> D-Fructose 6-phosphate. D-Fructose 1,6-bisphosphate + H2O <=> D-Fructose 6-phosphate + Orthophosphate (R00762, EC 3.1.3.11). Catalysed by fructose-1,6-bisphosphatase II / sedoheptulose-1,7-bisphosphatase: glpX (EB233_18250).

[Reaction sequence 11]
1) GTP <=> Formamidopyrimidine nucleoside triphosphate. GTP + H2O <=> Formamidopyrimidine nucleoside triphosphate (R00428, EC 3.5.4.16). Catalysed by GTP cyclohydrolase IA: folE (EB233_18275).
2) Formamidopyrimidine nucleoside triphosphate <=> 2,5-Diaminopyrimidine nucleoside triphosphate. Formamidopyrimidine nucleoside triphosphate + H2O <=> 2,5-Diaminopyrimidine nucleoside triphosphate + Formate (R05046, EC 3.5.4.16). Catalysed by GTP cyclohydrolase IA: folE.
3) 2,5-Diaminopyrimidine nucleoside triphosphate <=> 2,5-Diamino-6-(5'-triphosphoryl-3',4'-trihydroxy-2'-oxopentyl)-amino-4-oxopyrimidine (R05048, EC 3.5.4.16). Catalysed by GTP cyclohydrolase IA: folE.
4) 2,5-Diamino-6-(5'-triphosphoryl-3',4'-trihydroxy-2'-oxopentyl)-amino-4-oxopyrimidine <=> 7,8-Dihydroneopterin 3'-triphosphate. 7,8-Dihydroneopterin 3'-triphosphate + H2O <=> 2,5-Diamino-6-(5'-triphosphoryl-3',4'-trihydroxy-2'-oxopentyl)-amino-4-oxopyrimidine (R04639, EC 3.5.4.16). Catalysed by GTP cyclohydrolase IA: folE.
5) 7,8-Dihydroneopterin 3'-triphosphate <=> 6-Carboxy-5,6,7,8-tetrahydropterin. 7,8-Dihydroneopterin 3'-triphosphate + H2O <=> 6-Carboxy-5,6,7,8-tetrahydropterin + Acetaldehyde + Triphosphate (R09959, EC 4.1.2.50). Catalysed by 6-pyruvoyltetrahydropterin/6-carboxytetrahydropterin synthase: queD (EB233_30630), queD (EB233_31415).
6) 6-Carboxy-5,6,7,8-tetrahydropterin <=> 7-Carboxy-7-carbaguanine. 6-Carboxy-5,6,7,8-tetrahydropterin <=> 7-Carboxy-7-carbaguanine + Ammonia (R10002, EC 4.3.99.3). Catalysed by 7-carboxy-7-deazaguanine synthase: queE (EB233_30625), queE (EB233_31420).
7) 7-Carboxy-7-carbaguanine <=> 7-Cyano-7-carbaguanine. 2 ATP + Ammonia + 7-Carboxy-7-carbaguanine <=> 2 AMP + 2 Diphosphate + 7-Cyano-7-carbaguanine (R09978, EC 6.3.4.20). Catalysed by 7-cyano-7-deazaguanine synthase: queC (EB233_30635), queC (EB233_31410).
8) 7-Cyano-7-carbaguanine <=> 7-Aminomethyl-7-carbaguanine. 7-Aminomethyl-7-carbaguanine + 2 NADP+ <=> 7-Cyano-7-carbaguanine + 2 NADPH + 2 H+ (R07605, EC 1.7.1.13). Catalysed by 7-cyano-7-deazaguanine reductase: queF (EB233_22720).

[Reaction sequence 12]
1) Phosphoenolpyruvate + D-Erythrose 4-phosphate <=> 2-Dehydro-3-deoxy-D-arabino-heptonate 7-phosphate. Phosphoenolpyruvate + D-Erythrose 4-phosphate + H2O <=> 2-Dehydro-3-deoxy-D-arabino-heptonate 7-phosphate + Orthophosphate (R01826, EC 2.5.1.54). Catalysed by 3-deoxy-7-phosphoheptulonate synthase: EB233_02480, EB233_18640.
2) 2-Dehydro-3-deoxy-D-arabino-heptonate 7-phosphate <=> 3-Dehydroquinate. 2-Dehydro-3-deoxy-D-arabino-heptonate 7-phosphate <=> 3-Dehydroquinate + Orthophosphate (R03083, EC 4.2.3.4). Catalysed by 3-dehydroquinate synthase: EB233_07785.
3) 3-Dehydroquinate <=> 3-Dehydroshikimate. 3-Dehydroquinate <=> 3-Dehydroshikimate + H2O (R03084, EC 4.2.1.10). Catalysed by 3-dehydroquinate dehydratase II: aroQ (EB233_20805).
4) 3-Dehydroshikimate <=> Shikimate. Shikimate + NADP+ <=> 3-Dehydroshikimate + NADPH + H+ (R02413, EC 1.1.1.25). Catalysed by shikimate dehydrogenase: EB233_04360.
5) Shikimate <=> Shikimate 3-phosphate. ATP + Shikimate <=> ADP + Shikimate 3-phosphate (R02412, EC 2.7.1.71). Catalysed by shikimate kinase: EB233_07780.
6) Shikimate 3-phosphate <=> 5-O-(1-Carboxyvinyl)-3-phosphoshikimate. Phosphoenolpyruvate + Shikimate 3-phosphate <=> Orthophosphate + 5-O-(1-Carboxyvinyl)-3-phosphoshikimate (R03460, EC 2.5.1.19). Catalysed by 3-phosphoshikimate 1-carboxyvinyltransferase: aroA (EB233_01565).
7) 5-O-(1-Carboxyvinyl)-3-phosphoshikimate <=> Chorismate. 5-O-(1-Carboxyvinyl)-3-phosphoshikimate <=> Chorismate + Orthophosphate (R01714, EC 4.2.3.5). Catalysed by chorismate synthase: EB233_25185.

[Reaction sequence 13 (genes listed for only part of it)]
1) Acetyl-CoA + Oxaloacetate <=> Citrate. Reaction R00351 (EB233_06755, EB233_06760, gltA), as in step 1 of reaction sequence 3.
2) Citrate <=> cis-Aconitate. Reaction R01325 (acnA), as in step 2 of reaction sequence 3.
3) cis-Aconitate <=> Isocitrate. Reaction R01900 (acnA), as in step 2 of reaction sequence 3.
4) Isocitrate <=> Glyoxylate. Isocitrate <=> Succinate + Glyoxylate (R00479, EC 4.1.3.1). Catalysed by isocitrate/methylisocitrate lyase: aceA (EB233_28630).
5) Acetyl-CoA + Glyoxylate <=> (S)-Malate. (S)-Malate + CoA <=> Acetyl-CoA + H2O + Glyoxylate (R00472, EC 2.3.3.9). Catalysed by malate synthase: EB233_03750. Alternatively: L-Malyl-CoA <=> Acetyl-CoA + Glyoxylate (R00473, EC 4.1.3.24). Catalysed by malyl-CoA/(S)-citramalyl-CoA lyase: EB233_16970. Then: L-Malyl-CoA + H2O <=> (S)-Malate + CoA (R10612). No gene is listed for this reaction.
6) (S)-Malate <=> Oxaloacetate. Reaction R00342 (mdh), as in step 10 of reaction sequence 3.

[Reaction sequence 14]
1) D-Fructose 6-phosphate <=> D-Glucosamine 6-phosphate. L-Glutamine + D-Fructose 6-phosphate <=> L-Glutamate + D-Glucosamine 6-phosphate (R00768, EC 2.6.1.16). Catalysed by glutamine---fructose-6-phosphate transaminase (isomerizing): EB233_03610, glmS (EB233_18615), glmS (EB233_29250).
2) D-Glucosamine 6-phosphate <=> alpha-D-Glucosamine 1-phosphate. alpha-D-Glucosamine 1-phosphate <=> D-Glucosamine 6-phosphate (R02060, EC 5.4.2.10). Catalysed by phosphoglucosamine mutase: EB233_06605.
3) alpha-D-Glucosamine 1-phosphate <=> N-Acetyl-alpha-D-glucosamine 1-phosphate. Acetyl-CoA + alpha-D-Glucosamine 1-phosphate <=> CoA + N-Acetyl-alpha-D-glucosamine 1-phosphate (R05332, EC 2.3.1.157). Catalysed by bifunctional UDP-N-acetylglucosamine pyrophosphorylase / glucosamine-1-phosphate N-acetyltransferase: glmU (EB233_18610).
4) N-Acetyl-alpha-D-glucosamine 1-phosphate <=> UDP-N-acetyl-alpha-D-glucosamine. UTP + N-Acetyl-alpha-D-glucosamine 1-phosphate <=> Diphosphate + UDP-N-acetyl-alpha-D-glucosamine (R00416, EC 2.7.7.23). Catalysed by bifunctional UDP-N-acetylglucosamine pyrophosphorylase / glucosamine-1-phosphate N-acetyltransferase: glmU.
5) UDP-N-acetyl-alpha-D-glucosamine <=> UDP-N-acetyl-3-(1-carboxyvinyl)-D-glucosamine. Phosphoenolpyruvate + UDP-N-acetyl-alpha-D-glucosamine <=> UDP-N-acetyl-3-(1-carboxyvinyl)-D-glucosamine + Orthophosphate (R00660, EC 2.5.1.7). Catalysed by UDP-N-acetylglucosamine 1-carboxyvinyltransferase: murA (EB233_25975), murA (EB233_28925).
6) UDP-N-acetyl-3-(1-carboxyvinyl)-D-glucosamine <=> UDP-N-acetylmuramate. UDP-N-acetylmuramate + NAD+ <=> UDP-N-acetyl-3-(1-carboxyvinyl)-D-glucosamine + NADH + H+ (R03191, EC 1.3.1.98). Catalysed by UDP-N-acetylmuramate dehydrogenase: murB (EB233_16050). Alternatively: UDP-N-acetylmuramate + NADP+ <=> UDP-N-acetyl-3-(1-carboxyvinyl)-D-glucosamine + NADPH + H+ (R03192, EC 1.3.1.98). Catalysed by UDP-N-acetylmuramate dehydrogenase: murB.

[Reaction sequence 15]
1) Chorismate <=> Anthranilate. Chorismate + Ammonia <=> Anthranilate + Pyruvate + H2O (R00985, EC 4.1.3.27). Catalysed by anthranilate synthase: EB233_11325. Alternatively: Chorismate + L-Glutamine <=> Anthranilate + Pyruvate + L-Glutamate (R00986, EC 4.1.3.27). Catalysed by anthranilate synthase: EB233_11325.
2) Anthranilate <=> N-(5-Phospho-D-ribosyl)anthranilate. N-(5-Phospho-D-ribosyl)anthranilate + Diphosphate <=> Anthranilate + 5-Phospho-alpha-D-ribose 1-diphosphate (R01073, EC 2.4.2.18). Catalysed by anthranilate phosphoribosyltransferase: trpD (EB233_19475).
3) N-(5-Phospho-D-ribosyl)anthranilate <=> 1-(2-Carboxyphenylamino)-1-deoxy-D-ribulose 5-phosphate (R03509, EC 5.3.1.24). Catalysed by phosphoribosylanthranilate isomerase: EB233_02145.
4) 1-(2-Carboxyphenylamino)-1-deoxy-D-ribulose 5-phosphate <=> Indoleglycerol phosphate. 1-(2-Carboxyphenylamino)-1-deoxy-D-ribulose 5-phosphate <=> Indoleglycerol phosphate + CO2 + H2O (R03508, EC 4.1.1.48). Catalysed by indole-3-glycerol phosphate synthase: trpC (EB233_19470).
5) Indoleglycerol phosphate <=> L-Tryptophan. L-Serine + Indoleglycerol phosphate <=> L-Tryptophan + D-Glyceraldehyde 3-phosphate + H2O (R02722, EC 4.2.1.20). Catalysed by tryptophan synthase alpha chain: EB233_02135; tryptophan synthase beta chain: trpB (EB233_02140).

[Reaction sequence 16]
1) L-Glutamate <=> N-Acetyl-L-glutamate. Acetyl-CoA + L-Glutamate <=> CoA + N-Acetyl-L-glutamate (R00259, EC 2.3.1.1). Catalysed by glutamate N-acetyltransferase / amino-acid N-acetyltransferase: argJ (EB233_08230).
2) N-Acetyl-L-glutamate <=> N-Acetyl-L-glutamate 5-phosphate. ATP + N-Acetyl-L-glutamate <=> ADP + N-Acetyl-L-glutamate 5-phosphate (R02649, EC 2.7.2.8). Catalysed by acetylglutamate kinase: argB (EB233_03295).
3) N-Acetyl-L-glutamate 5-phosphate <=> N-Acetyl-L-glutamate 5-semialdehyde. N-Acetyl-L-glutamate 5-semialdehyde + Orthophosphate + NADP+ <=> N-Acetyl-L-glutamate 5-phosphate + NADPH + H+ (R03443, EC 1.2.1.38). Catalysed by N-acetyl-gamma-glutamyl-phosphate reductase: argC (EB233_21825).
4) N-Acetyl-L-glutamate 5-semialdehyde <=> N-Acetylornithine. N-Acetylornithine + 2-Oxoglutarate <=> N-Acetyl-L-glutamate 5-semialdehyde + L-Glutamate (R02283, EC 2.6.1.11). Catalysed by acetylornithine/N-succinyldiaminopimelate aminotransferase: EB233_31945.
5) N-Acetylornithine <=> L-Ornithine. N-Acetylornithine + H2O <=> Acetate + L-Ornithine (R00669, EC 3.5.1.16). Catalysed by acetylornithine deacetylase: EB233_26380, argE (EB233_26915), argE (EB233_27405). Alternatively: N-Acetylornithine + L-Glutamate <=> L-Ornithine + N-Acetyl-L-glutamate (R02282, EC 2.3.1.35). Catalysed by glutamate N-acetyltransferase / amino-acid N-acetyltransferase: argJ.

[Reaction sequence 17]
1) Uracil <=> 5,6-Dihydrouracil. 5,6-Dihydrouracil + NAD+ <=> Uracil + NADH + H+ (R00977, EC 1.3.1.1). Catalysed by dihydropyrimidine dehydrogenase (NAD+) subunit PreT: EB233_15680; dihydropyrimidine dehydrogenase (NAD+) subunit PreA: preA (EB233_15690).
2) 5,6-Dihydrouracil <=> 3-Ureidopropionate. 5,6-Dihydrouracil + H2O <=> 3-Ureidopropionate (R02269, EC 3.5.2.2). Catalysed by dihydropyrimidinase: hydA (EB233_15750), hydA (EB233_27050).
3) 3-Ureidopropionate <=> beta-Alanine. 3-Ureidopropionate + H2O <=> beta-Alanine + CO2 + Ammonia (R00905, EC 3.5.1.6). Catalysed by beta-ureidopropionase / N-carbamoyl-L-amino-acid hydrolase: EB233_15745, EB233_23435, EB233_24415, EB233_27030.
4) New starting compound: Thymine <=> (R)-5,6-Dihydrothymine. (R)-5,6-Dihydrothymine + NAD+ <=> Thymine + NADH + H+ (R11026, EC 1.3.1.1). Catalysed by dihydropyrimidine dehydrogenase (NAD+) subunit PreT: EB233_15680; dihydropyrimidine dehydrogenase (NAD+) subunit PreA: preA.
5) (R)-5,6-Dihydrothymine <=> (R)-3-Ureidoisobutyrate. (R)-5,6-Dihydrothymine + H2O <=> (R)-3-Ureidoisobutyrate (R03055, EC 3.5.2.2). Catalysed by dihydropyrimidinase: hydA.
6) (R)-3-Ureidoisobutyrate <=> (R)-3-Amino-2-methylpropanoate. (R)-3-Ureidoisobutyrate + H2O <=> (R)-3-Amino-2-methylpropanoate + CO2 + Ammonia (R04666, EC 3.5.1.6). Catalysed by beta-ureidopropionase / N-carbamoyl-L-amino-acid hydrolase: EB233_15745, EB233_23435, EB233_24415, EB233_27030.

[Reaction sequence 18]
1) L-Aspartate <=> 4-Phospho-L-aspartate. Reaction R00480 (EB233_08300), as in step 1 of reaction sequence 9.
2) 4-Phospho-L-aspartate <=> L-Aspartate 4-semialdehyde. Reaction R02291 (EB233_04795), as in step 2 of reaction sequence 9.
3) L-Aspartate 4-semialdehyde <=> L-Homoserine. L-Homoserine + NAD+ <=> L-Aspartate 4-semialdehyde + NADH + H+ (R01773, EC 1.1.1.3). Catalysed by homoserine dehydrogenase: EB233_18235. Alternatively: L-Homoserine + NADP+ <=> L-Aspartate 4-semialdehyde + NADPH + H+ (R01775, EC 1.1.1.3). Catalysed by homoserine dehydrogenase: EB233_18235.
4) L-Homoserine <=> O-Phospho-L-homoserine. ATP + L-Homoserine <=> ADP + O-Phospho-L-homoserine (R01771, EC 2.7.1.39). Catalysed by homoserine kinase type II: EB233_25025.
5) O-Phospho-L-homoserine <=> L-Threonine. O-Phospho-L-homoserine + H2O <=> L-Threonine + Orthophosphate (R01466, EC 4.2.3.1). Catalysed by threonine synthase: EB233_24975.

[Reaction sequence 19]
1) Betaine <=> N,N-Dimethylglycine. Betaine + NADH + H+ + Oxygen <=> N,N-Dimethylglycine + NAD+ + Formaldehyde + H2O (R13016, EC 1.14.13.251). Catalysed by glycine betaine monooxygenase A: EB233_02000; glycine betaine monooxygenase B: EB233_02005.
2) N,N-Dimethylglycine <=> Sarcosine. N,N-Dimethylglycine + Tetrahydrofolate + Electron-transferring flavoprotein <=> Sarcosine + 5,10-Methylenetetrahydrofolate + Reduced electron-transferring flavoprotein (R01565, EC 1.5.8.4). Catalysed by dimethylglycine dehydrogenase: EB233_01470, EB233_12470, EB233_15650, EB233_16180, EB233_17110, EB233_17420, EB233_26985.
3) Sarcosine <=> Glycine. Sarcosine + H2O + Oxygen <=> Glycine + Formaldehyde + Hydrogen peroxide (R00610, EC 1.5.3.1). Catalysed by sarcosine oxidase, subunit alpha: EB233_01485, EB233_09810, EB233_12865; sarcosine oxidase, subunit beta: EB233_01475, EB233_09800, EB233_12855; sarcosine oxidase, subunit delta: EB233_01480, EB233_09805, EB233_12860; sarcosine oxidase, subunit gamma: EB233_01490, soxG (EB233_09815), EB233_12870. Alternatively: Sarcosine + Tetrahydrofolate + Oxygen <=> Glycine + 5,10-Methylenetetrahydrofolate + Hydrogen peroxide (R12967, EC 1.5.3.24). Catalysed by sarcosine oxidase, subunit alpha: EB233_01485, EB233_09810, EB233_12865; sarcosine oxidase, subunit beta: EB233_01475, EB233_09800, EB233_12855; sarcosine oxidase, subunit delta: EB233_01480, EB233_09805, EB233_12860; sarcosine oxidase, subunit gamma: EB233_01490, soxG, EB233_12870.
4) Glycine <=> L-Serine. 5,10-Methylenetetrahydrofolate + Glycine + H2O <=> Tetrahydrofolate + L-Serine (R00945, EC 2.1.2.1). Catalysed by glycine hydroxymethyltransferase: EB233_22055, EB233_29980.
5) L-Serine <=> Pyruvate. L-Serine <=> Pyruvate + Ammonia (R00220, EC 4.3.1.17, 4.3.1.19). Catalysed by L-serine dehydratase: EB233_19235; threonine dehydratase: EB233_04035, EB233_08010, ilvA (EB233_21005), eutB (EB233_26620).

[Reaction sequence 20 (genes listed for only part of it)]
1) AMP <=> IMP. Reaction R00181. No gene is listed for this step.
2) IMP <=> Inosine. IMP + H2O <=> Inosine + Orthophosphate (R01126, EC 3.1.3.5). Catalysed by 5'/3'-nucleotidase: EB233_07615, surE (EB233_17990); 5'-nucleotidase / UDP-sugar diphosphatase: EB233_10220.
3) From the substrate of step 1: AMP <=> Adenosine. AMP + H2O <=> Adenosine + Orthophosphate (R00183, EC 3.1.3.5). Catalysed by 5'/3'-nucleotidase: EB233_07615, surE; 5'-nucleotidase / UDP-sugar diphosphatase: EB233_10220.
4) Adenosine <=> Inosine. Adenosine + H2O <=> Inosine + Ammonia (R01560, EC 3.5.4.4). Catalysed by adenosine deaminase: EB233_09615; purine-nucleoside/S-methyl-5'-thioadenosine phosphorylase / adenosine deaminase: pgeF (EB233_11710).
5) Inosine <=> Hypoxanthine. Inosine + Orthophosphate <=> Hypoxanthine + alpha-D-Ribose 1-phosphate (R01863, EC 2.4.2.1). Catalysed by purine-nucleoside phosphorylase: EB233_09635; purine-nucleoside phosphorylase: EB233_18870; purine-nucleoside/S-methyl-5'-thioadenosine phosphorylase / adenosine deaminase: pgeF.
6) Hypoxanthine <=> Xanthine. Hypoxanthine + NAD+ + H2O <=> Xanthine + NADH + H+ (R01768, EC 1.17.1.4). Catalysed by xanthine dehydrogenase YagR molybdenum-binding subunit: EB233_14405, EB233_14420; xanthine dehydrogenase YagS FAD-binding subunit: EB233_14410, EB233_14425; xanthine dehydrogenase small subunit: xdhA (EB233_01865); xanthine dehydrogenase large subunit: xdhB (EB233_01860); xanthine dehydrogenase YagT iron-sulfur-binding subunit: EB233_14415, EB233_14430.
7) Xanthine <=> Urate. Xanthine + NAD+ + H2O <=> Urate + NADH + H+ (R02103, EC 1.17.1.4). Catalysed by xanthine dehydrogenase YagR molybdenum-binding subunit: EB233_14405, EB233_14420; xanthine dehydrogenase YagS FAD-binding subunit: EB233_14410, EB233_14425; xanthine dehydrogenase small subunit: xdhA; xanthine dehydrogenase large subunit: xdhB; xanthine dehydrogenase YagT iron-sulfur-binding subunit: EB233_14415, EB233_14430.

[Reaction sequence 21]
1) IMP <=> Xanthosine 5'-phosphate. IMP + NAD+ + H2O <=> Xanthosine 5'-phosphate + NADH + H+ (R01130, EC 1.1.1.205). Catalysed by IMP dehydrogenase: guaB (EB233_22330).
2) Xanthosine 5'-phosphate <=> GMP. ATP + Xanthosine 5'-phosphate + Ammonia <=> AMP + Diphosphate + GMP (R01230, EC 6.3.5.2). Catalysed by GMP synthase (glutamine-hydrolysing): EB233_05460, EB233_17385, EB233_27775. Alternatively: ATP + Xanthosine 5'-phosphate + L-Glutamine + H2O <=> AMP + Diphosphate + GMP + L-Glutamate (R01231, EC 6.3.5.2). Catalysed by GMP synthase (glutamine-hydrolysing): EB233_05460, EB233_17385, EB233_27775.
3) GMP <=> GDP. ATP + GMP <=> ADP + GDP (R00332, EC 2.7.4.8). Catalysed by guanylate kinase: EB233_23710.
4) GDP <=> GTP. ATP + GDP <=> ADP + GTP (R00330, EC 2.7.4.6). Catalysed by nucleoside-diphosphate kinase: EB233_23525.

[Reaction sequence 22]
1) UMP <=> UDP. ATP + UMP <=> ADP + UDP (R00158, EC 2.7.4.22). Catalysed by uridylate kinase: EB233_19340.
2) UDP <=> UTP. ATP + UDP <=> ADP + UTP (R00156, EC 2.7.4.6). Catalysed by nucleoside-diphosphate kinase: EB233_23525.
3) UTP <=> CTP. ATP + UTP + Ammonia <=> ADP + Orthophosphate + CTP (R00571, EC 6.3.4.2). Catalysed by CTP synthase: EB233_19500. Alternatively: ATP + UTP + L-Glutamine + H2O <=> ADP + Orthophosphate + CTP + L-Glutamate (R00573, EC 6.3.4.2). Catalysed by CTP synthase: EB233_19500.
4) CTP <=> CDP. ATP + CDP <=> ADP + CTP (R00570, EC 2.7.4.6). Catalysed by nucleoside-diphosphate kinase: EB233_23525.

[Reaction sequence 23]
1) D-Glucuronate <=> D-Fructuronate (R01482, EC 5.3.1.12). Catalysed by glucuronate isomerase: EB233_06075.
2) D-Fructuronate <=> D-Mannonate. D-Mannonate + NAD+ <=> D-Fructuronate + NADH + H+ (R02454, EC 1.1.1.57). Catalysed by fructuronate reductase: EB233_06070, EB233_14695.
3) D-Mannonate <=> 2-Dehydro-3-deoxy-D-gluconate. D-Mannonate <=> 2-Dehydro-3-deoxy-D-gluconate + H2O (R05606, EC 4.2.1.8). Catalysed by mannonate dehydratase: uxuA (EB233_28025).
4) 2-Dehydro-3-deoxy-D-gluconate <=> 2-Dehydro-3-deoxy-6-phospho-D-gluconate. ATP + 2-Dehydro-3-deoxy-D-gluconate <=> ADP + 2-Dehydro-3-deoxy-6-phospho-D-gluconate (R01541, EC 2.7.1.45). Catalysed by 2-dehydro-3-deoxygluconokinase: EB233_17615.
5) 2-Dehydro-3-deoxy-6-phospho-D-gluconate <=> Pyruvate + D-Glyceraldehyde 3-phosphate. 2-Dehydro-3-deoxy-6-phospho-D-gluconate <=> D-Glyceraldehyde 3-phosphate + Pyruvate (R05605, EC 4.1.2.14). Catalysed by 2-dehydro-3-deoxyphosphogluconate aldolase / (4S)-4-hydroxy-2-oxoglutarate aldolase: EB233_10300.

[Reaction sequence 24]
1) Sedoheptulose 7-phosphate <=> D-glycero-beta-D-manno-Heptose 7-phosphate (R05645, EC 5.3.1.28). Catalysed by D-sedoheptulose 7-phosphate isomerase: EB233_12105.
2) D-glycero-beta-D-manno-Heptose 7-phosphate <=> D-glycero-beta-D-manno-Heptose 1,7-bisphosphate. ATP + D-glycero-beta-D-manno-Heptose 7-phosphate <=> ADP + D-glycero-beta-D-manno-Heptose 1,7-bisphosphate (R05646, EC 2.7.1.167). Catalysed by D-beta-D-heptose 7-phosphate kinase / D-beta-D-heptose 1-phosphate adenosyltransferase: rfaE1 (EB233_12100).
3) D-glycero-beta-D-manno-Heptose 1,7-bisphosphate <=> D-glycero-beta-D-manno-Heptose 1-phosphate. D-glycero-beta-D-manno-Heptose 1,7-bisphosphate + H2O <=> D-glycero-beta-D-manno-Heptose 1-phosphate + Orthophosphate (R05647, EC 3.1.3.82). Catalysed by D-glycero-D-manno-heptose 1,7-bisphosphate phosphatase: EB233_12110.
4) D-glycero-beta-D-manno-Heptose 1-phosphate <=> ADP-D-glycero-beta-D-manno-heptose. ATP + D-glycero-beta-D-manno-Heptose 1-phosphate <=> Diphosphate + ADP-D-glycero-beta-D-manno-heptose (R05644, EC 2.7.7.70). Catalysed by D-beta-D-heptose 7-phosphate kinase / D-beta-D-heptose 1-phosphate adenosyltransferase: rfaE1.
5) ADP-D-glycero-beta-D-manno-heptose <=> ADP-L-glycero-beta-D-manno-heptose (R05176, EC 5.1.3.20). Catalysed by ADP-L-glycero-D-manno-heptose 6-epimerase: EB233_12090.

[Reaction sequence 25]
1) L-Histidine <=> Urocanate. L-Histidine <=> Urocanate + Ammonia (R01168, EC 4.3.1.3). Catalysed by histidine ammonia-lyase: EB233_15360, hutH (EB233_22585), EB233_26675.
2) Urocanate <=> 4-Imidazolone-5-propanoate. 4-Imidazolone-5-propanoate <=> Urocanate + H2O (R02914, EC 4.2.1.49). Catalysed by urocanate hydratase: EB233_22570.
3) 4-Imidazolone-5-propanoate <=> N-Formimino-L-glutamate. 4-Imidazolone-5-propanoate + H2O <=> N-Formimino-L-glutamate (R02288, EC 3.5.2.7). Catalysed by imidazolonepropionase: EB233_22590.
4) N-Formimino-L-glutamate <=> N-Formyl-L-glutamate. N-Formimino-L-glutamate + H2O <=> N-Formyl-L-glutamate + Ammonia (R02286, EC 3.5.3.13). Catalysed by formimidoylglutamate deiminase: EB233_22595.
5) N-Formyl-L-glutamate <=> L-Glutamate. N-Formyl-L-glutamate + H2O <=> Formate + L-Glutamate (R00525, EC 3.5.1.68). Catalysed by N-formylglutamate deformylase: hutG (EB233_22580).

[Reaction sequence 26]
1) L-Aspartate <=> Iminoaspartate. L-Aspartate + Oxygen <=> Iminoaspartate + Hydrogen peroxide (R00481, EC 1.4.3.16). Catalysed by L-aspartate oxidase: EB233_31150.
2) Iminoaspartate <=> Quinolinate. Quinolinate + 2 H2O + Orthophosphate <=> Iminoaspartate + Glycerone phosphate (R04292, EC 2.5.1.72). Catalysed by quinolinate synthase: nadA (EB233_31145).
3) Quinolinate <=> Nicotinate D-ribonucleotide. Nicotinate D-ribonucleotide + Diphosphate + CO2 <=> Quinolinate + 5-Phospho-alpha-D-ribose 1-diphosphate (R03348, EC 2.4.2.19). Catalysed by nicotinate-nucleotide pyrophosphorylase (carboxylating): EB233_31155.
4) Nicotinate D-ribonucleotide <=> Deamino-NAD+. ATP + Nicotinate D-ribonucleotide <=> Diphosphate + Deamino-NAD+ (R03005, EC 2.7.7.18). Catalysed by nicotinate-nucleotide adenylyltransferase: EB233_06145.
5) Deamino-NAD+ <=> NAD+. ATP + Deamino-NAD+ + Ammonia <=> AMP + Diphosphate + NAD+ (R00189, EC 6.3.1.5). Catalysed by NAD+ synthase: EB233_18680.

[Reaction sequence 27]
1) L-Valine <=> 3-Methyl-2-oxobutanoic acid. Reaction R01214 (EB233_11765, EB233_24510), as in step 5 of reaction sequence 4.
2) 3-Methyl-2-oxobutanoic acid <=> 2-Dehydropantoate. 5,10-Methylenetetrahydrofolate + 3-Methyl-2-oxobutanoic acid + H2O <=> Tetrahydrofolate + 2-Dehydropantoate (R01226, EC 2.1.2.11). Catalysed by 3-methyl-2-oxobutanoate hydroxymethyltransferase: EB233_15355, panB (EB233_20840), panB (EB233_31135).
3) 2-Dehydropantoate <=> (R)-Pantoate. (R)-Pantoate + NADP+ <=> 2-Dehydropantoate + NADPH + H+ (R02472, EC 1.1.1.169). Catalysed by 2-dehydropantoate 2-reductase: EB233_03205, EB233_03475, EB233_12485.
4) New starting compound: L-Aspartate <=> beta-Alanine. L-Aspartate <=> beta-Alanine + CO2 (R00489, EC 4.1.1.11). Catalysed by aspartate 1-decarboxylase: EB233_30110, EB233_31190.
5) (R)-Pantoate + beta-Alanine <=> Pantothenate. ATP + (R)-Pantoate + beta-Alanine <=> AMP + Diphosphate + Pantothenate (R02473, EC 6.3.2.1). Catalysed by pantoate--beta-alanine ligase: EB233_20845.

[Reaction sequence 28]
1) Pantothenate <=> D-4'-Phosphopantothenate. ATP + Pantothenate <=> ADP + D-4'-Phosphopantothenate (R03018, EC 2.7.1.33). Catalysed by type I pantothenate kinase: EB233_02235.
2) D-4'-Phosphopantothenate <=> (R)-4'-Phosphopantothenoyl-L-cysteine. CTP + D-4'-Phosphopantothenate + L-Cysteine <=> CMP + Diphosphate + (R)-4'-Phosphopantothenoyl-L-cysteine (R04231, EC 6.3.2.5). Catalysed by phosphopantothenoylcysteine decarboxylase / phosphopantothenate---cysteine ligase: coaBC (EB233_09590).
3) (R)-4'-Phosphopantothenoyl-L-cysteine <=> Pantetheine 4'-phosphate. (R)-4'-Phosphopantothenoyl-L-cysteine <=> Pantetheine 4'-phosphate + CO2 (R03269, EC 4.1.1.36). Catalysed by phosphopantothenoylcysteine decarboxylase / phosphopantothenate---cysteine ligase: coaBC.
4) Pantetheine 4'-phosphate <=> Dephospho-CoA. ATP + Pantetheine 4'-phosphate <=> Diphosphate + Dephospho-CoA (R03035, EC 2.7.7.3). Catalysed by pantetheine-phosphate adenylyltransferase: coaD (EB233_19025).
5) Dephospho-CoA <=> CoA. ATP + Dephospho-CoA <=> ADP + CoA (R00130, EC 2.7.1.24). Catalysed by dephospho-CoA kinase: EB233_04355.

[Reaction sequence 29]
1) Pimeloyl-[acyl-carrier protein] <=> 8-Amino-7-oxononanoate. Pimeloyl-[acyl-carrier protein] + L-Alanine <=> 8-Amino-7-oxononanoate + Acyl-carrier protein + CO2 (R10124, EC 2.3.1.47). Catalysed by 8-amino-7-oxononanoate synthase: EB233_31170.
2) New starting compound: Pimeloyl-CoA <=> 8-Amino-7-oxononanoate. Pimeloyl-CoA + L-Alanine <=> 8-Amino-7-oxononanoate + CoA + CO2 (R03210, EC 2.3.1.47). Catalysed by 8-amino-7-oxononanoate synthase: EB233_31170.
3) 8-Amino-7-oxononanoate <=> 7,8-Diaminononanoate. S-Adenosyl-L-methionine + 8-Amino-7-oxononanoate <=> S-Adenosyl-4-methylthio-2-oxobutanoate + 7,8-Diaminononanoate (R03231, EC 2.6.1.62). Catalysed by adenosylmethionine---8-amino-7-oxononanoate aminotransferase: EB233_31180.
4) 7,8-Diaminononanoate <=> Dethiobiotin. ATP + 7,8-Diaminononanoate + CO2 <=> ADP + Orthophosphate + Dethiobiotin (R03182, EC 6.3.3.3). Catalysed by dethiobiotin synthetase: bioD (EB233_31175).
5) Dethiobiotin <=> Biotin. Dethiobiotin + Sulfur donor + 2 S-Adenosyl-L-methionine + 2 e- + 2 H+ <=> Biotin + 2 L-Methionine + 2 5'-Deoxyadenosine (R01078, EC 2.8.1.6). Catalysed by biotin synthase: bioB (EB233_31165).

[Reaction sequence 30]
1) D-Galactonate <=> 2-Dehydro-3-deoxy-D-galactonate. D-Galactonate <=> 2-Dehydro-3-deoxy-D-galactonate + H2O (R03033, EC 4.2.1.6). Catalysed by galactonate dehydratase: EB233_02630, EB233_02650, EB233_11970, EB233_27335, EB233_27360, EB233_27390.
2) 2-Dehydro-3-deoxy-D-galactonate <=> 2-Dehydro-3-deoxy-6-phospho-D-galactonate. ATP + 2-Dehydro-3-deoxy-D-galactonate <=> ADP + 2-Dehydro-3-deoxy-6-phospho-D-galactonate (R03387, EC 2.7.1.58). Catalysed by 2-dehydro-3-deoxygalactonokinase: EB233_03700.
3) 2-Dehydro-3-deoxy-6-phospho-D-galactonate <=> D-Glyceraldehyde 3-phosphate. 2-Dehydro-3-deoxy-6-phospho-D-galactonate <=> Pyruvate + D-Glyceraldehyde 3-phosphate (R01064, EC 4.1.2.21). Catalysed by 2-dehydro-3-deoxyphosphogalactonate aldolase: EB233_03695.
4) D-Glyceraldehyde 3-phosphate <=> 3-Phospho-D-glyceroyl phosphate. Reaction R01061 (gap), as in step 6 of reaction sequence 6.
5) 3-Phospho-D-glyceroyl phosphate <=> 3-Phospho-D-glycerate. Reaction R01512 (pgk), as in step 7 of reaction sequence 6.

[Reaction sequence 31]
1) D-Glucose 1-phosphate <=> UDP-glucose. UTP + D-Glucose 1-phosphate <=> Diphosphate + UDP-glucose (R00289, EC 2.7.7.9). Catalysed by UTP--glucose-1-phosphate uridylyltransferase: EB233_01270, galU (EB233_10180).
2) UDP-glucose <=> Amylose. UDP-glucose + Amylose <=> UDP + Amylose (R00292, EC 2.4.1.11). Catalysed by glycogen synthase: EB233_24810.
3) From the substrate of step 1: D-Glucose 1-phosphate <=> ADP-glucose. ATP + D-Glucose 1-phosphate <=> Diphosphate + ADP-glucose (R00948, EC 2.7.7.27). Catalysed by glucose-1-phosphate adenylyltransferase: glgC (EB233_24685).
4) ADP-glucose <=> Amylose. ADP-glucose + Amylose <=> ADP + Amylose (R02421, EC 2.4.1.21). Catalysed by starch synthase: glgA (EB233_24680).
5) Amylose <=> Starch (R02110, EC 2.4.1.18). Catalysed by 1,4-alpha-glucan branching enzyme: glgB (EB233_24690).

[Reaction sequence 32]
1) GTP <=> (8S)-3',8-Cyclo-7,8-dihydroguanosine 5'-triphosphate. GTP + S-Adenosyl-L-methionine + Reduced acceptor <=> (8S)-3',8-Cyclo-7,8-dihydroguanosine 5'-triphosphate + 5'-Deoxyadenosine + L-Methionine + Acceptor (R09394, EC 4.1.99.22). Catalysed by GTP 3',8-cyclase: moaA (EB233_19735).
2) (8S)-3',8-Cyclo-7,8-dihydroguanosine 5'-triphosphate <=> Precursor Z. (8S)-3',8-Cyclo-7,8-dihydroguanosine 5'-triphosphate + H2O <=> Precursor Z + Diphosphate (R11372, EC 4.6.1.17). Catalysed by cyclic pyranopterin monophosphate synthase: moaC (EB233_19465).
3) Precursor Z <=> Molybdopterin. Precursor Z + 2 Thiocarboxy-[sulfur-carrier protein] <=> Molybdopterin + 2 Sulfur-carrier protein (R09395, EC 2.8.1.12). Catalysed by molybdopterin synthase catalytic subunit: EB233_23535.
4) Molybdopterin <=> Adenylated molybdopterin. ATP + Molybdopterin <=> Diphosphate + Adenylated molybdopterin (R09726, EC 2.7.7.75). Catalysed by molybdopterin adenylyltransferase: moaB (EB233_25360).
5) Adenylated molybdopterin <=> Molybdoenzyme molybdenum cofactor. Adenylated molybdopterin + Molybdate <=> Molybdoenzyme molybdenum cofactor + AMP + H2O (R09735, EC 2.10.1.1). Catalysed by molybdopterin molybdotransferase: EB233_19460.

[Reaction sequence 33]
1) IMP <=> N6-(1,2-Dicarboxyethyl)-AMP. GTP + IMP + L-Aspartate <=> GDP + Orthophosphate + N6-(1,2-Dicarboxyethyl)-AMP (R01135, EC 6.3.4.4). Catalysed by adenylosuccinate synthase: EB233_06635.
2) N6-(1,2-Dicarboxyethyl)-AMP <=> AMP. N6-(1,2-Dicarboxyethyl)-AMP <=> Fumarate + AMP (R01083, EC 4.3.2.2). Catalysed by adenylosuccinate lyase: EB233_21335.
3) AMP <=> ADP. ATP + AMP <=> 2 ADP (R00127, EC 2.7.4.3). Catalysed by adenylate kinase: EB233_20365.

Name of this pathway: Metabolic pathways - Mesorhizobium erdmanii
KEGG pathway merd01100
